OptFlux repository model iND750: Glutamate metabolism
Organism: Saccharomyces cerevisiae S288C
14 reactions and 15 genes.

- Acetyl-CoA + L-Carnitine => O-Acetylcarnitine + CoA in the peroxisome. carnitine O-acetyltransferase, reverse direction, peroxisomal (EC 2.3.1.7), encoded by CAT2 [YML042W].
- 1-Pyrroline-5-carboxylate + 2 H2O + NAD+ => L-Glutamate + H+ + NADH in the mitochondria. _1-pyrroline-5-carboxylate dehydrogenase, mitochondrial (EC 1.5.1.12), no gene assigned.
- D-Glucosamine 1-phosphate <=> D-Glucosamine 6-phosphate in the cytosol. phosphoglucosamine mutase (EC 5.4.2.10), encoded by PCM1 [YEL058W].
- Acetyl-CoA + D-Glucosamine 6-phosphate <=> N-Acetyl-D-glucosamine 6-phosphate + CoA + H+ in the cytosol. N-acetylglucosamine-6-phosphate synthase (EC 2.3.1.4), encoded by GNA1 [YFL017C].
- N-Acetyl-D-glucosamine 6-phosphate <=> N-Acetyl-D-glucosamine 1-phosphate in the cytosol. phosphoacetylglucosamine mutase (EC 5.4.2.3), encoded by PCM1 [YEL058W].
- N-Acetyl-D-glucosamine 1-phosphate + H+ + UTP <=> Diphosphate + UDP-N-acetyl-D-galactosamine in the cytosol. UDP-N-acetylglucosamine diphosphorylase (EC 2.7.7.23), encoded by QRI1 [YDL103C].
- UDP-N-acetyl-D-galactosamine => Chitin (monomer) + H+ + UDP in the cytosol. chitin synthase (EC 2.4.1.16), encoded by (CHS1 [YNL192W]) or (CHS3 [YBR023C]) or (CHS2 [YBR038W]).
- L-Glutamate 5-semialdehyde + H2O + NADP+ => L-Glutamate + 2 H+ + NADPH in the mitochondria. D1-pyrroline-5-carboxylate dehydrogenase, mitochondrial (EC 1.5.1.12), encoded by PUT2 [YHR037W].
- 4-Aminobutanoate + 2-Oxoglutarate => L-Glutamate + Succinic semialdehyde in the cytosol. _4-aminobutyrate transaminase (EC 2.6.1.19), encoded by UGA1 [YGR019W].
- L-Glutamate + H+ => 4-Aminobutanoate + CO2 in the cytosol. Glutamate Decarboxylase (EC 4.1.1.15), encoded by GAD1 [YMR250W].
- L-Glutamate + H2O + NAD+ => 2-Oxoglutarate + H+ + NADH + Ammonium in the cytosol. glutamate dehydrogenase (NAD) (EC 1.4.1.2), encoded by GDH2 [YDL215C].
- L-Glutamate + H2O + NADP+ <=> 2-Oxoglutarate + H+ + NADPH + Ammonium in the cytosol. glutamate dehydrogenase (NADP) (EC 1.4.1.4), encoded by (GDH3 [YAL062W]) or (GDH1 [YOR375C]).
- 2-Oxoglutarate + L-Glutamine + H+ + NADH => 2 L-Glutamate + NAD+ in the cytosol. glutamate synthase (NADH2) (EC 1.4.1.14), encoded by GLT1 [YDL171C].
- H2O + NADP+ + Succinic semialdehyde => 2 H+ + NADPH + Succinate in the cytosol. succinate-semialdehyde dehydrogenase (NADP) (EC 1.2.1.16), encoded by UGA2 [YBR006W].